AGORA 1.03 Enterococcus casseliflavus ATCC 12755: Fructose and mannose metabolism
Organism: Enterococcus casseliflavus ATCC 12755
16 reactions and 24 genes.

reaction | equation | compartment | EC | gene rule | PMID
FK: Fucokinase | ATP + L-fucose → ADP + L-Fucose 1-phosphate + proton | cytosol | 2.7.1.52 | g.3600.peg.818 | -
HEX4: Hexokinase (D-Mannose:ATP) | ATP + D-Mannose → ADP + proton + D-Mannose 6-phosphate | cytosol | 2.7.1.1, 2.7.1.7 | - | -
MAN6PI: Mannose-6-Phosphate Isomerase | D-Mannose 6-phosphate ⇌ D-Fructose 6-phosphate | cytosol | 5.3.1.8 | g.3600.peg.826 or g.3600.peg.2211 or g.3600.peg.2396 | -
F6PE4PL: D-Fructose-6-phosphate D-erythrose-4-phosphate-lyase | D-Fructose 6-phosphate + hydrogenphosphate → Acetyl phosphate + D-Erythrose 4-phosphate + Water | cytosol | - | g.3600.peg.902 | -
M1PD: mannitol-1-phosphate 5-dehydrogenase | D-Mannitol 1-phosphate + Nicotinamide adenine dinucleotide ⇌ D-Fructose 6-phosphate + proton + Nicotinamide adenine dinucleotide - reduced | cytosol | 1.1.1.17 | g.3600.peg.1924 or g.3600.peg.1924 | -
SBTPD: sorbitol-6-phosphate dehydrogenase | Nicotinamide adenine dinucleotide + D-Sorbitol 6-phosphate ⇌ D-Fructose 6-phosphate + proton + Nicotinamide adenine dinucleotide - reduced | cytosol | 1.1.1.140 | g.3600.peg.1118 or g.3600.peg.1118 | -
r0191: UTP:D-Fructose-6-Phosphate 1-Phosphotransferase | D-Fructose 6-phosphate + UTP → D-Fructose 1,6-bisphosphate + proton + UDP | cytosol | - | g.3600.peg.2282 or g.3600.peg.2026 or g.3600.peg.2241 | -
PMANM: Phosphomannomutase | D-Mannose 1-phosphate ⇌ D-Mannose 6-phosphate | cytosol | 5.4.2.8 | g.3600.peg.2996 | -
RMI: L-rhamnose isomerase | L-Rhamnose ⇌ L-Rhamnulose | cytosol | 5.3.1.14 | g.3600.peg.2099 or g.3600.peg.2099 | -
RMK: rhamnulokinase | ATP + L-Rhamnulose → ADP + proton + L-Rhamnulose 1-phosphate | cytosol | 2.7.1.5 | g.3600.peg.2784 | -
RMPA: Rhamnulose-1-phosphate aldolase | L-Rhamnulose 1-phosphate ⇌ Dihydroxyacetone phosphate + (S)-lactaldehyde | cytosol | 4.1.2.19 | g.3600.peg.2968 or g.3600.peg.902 | -
FBA2: D-Fructose 1-Phosphate D-Glyceraldehyde-3-Phosphate-Lyase | D-Fructose 1-phosphate ⇌ Dihydroxyacetone phosphate + D-Glyceraldehyde | cytosol | 4.1.2.13 | g.3600.peg.3053 or g.3600.peg.870 or g.3600.peg.2641 | -
TRIOK: Triokinase | ATP + D-Glyceraldehyde → ADP + Glyceraldehyde 3-phosphate + proton | cytosol | 2.7.1.28 | g.3600.peg.3252 | -
XYLI2: xylose isomerase | D-glucose ⇌ D-Fructose | cytosol | 5.3.1.5 | g.3600.peg.1208 or g.3600.peg.1873 | -
HEX7: Hexokinase (D-Fructose:ATP) | ATP + D-Fructose → ADP + D-Fructose 6-phosphate + proton | cytosol | 2.7.1.1, 2.7.1.4 | g.3600.peg.3343 or g.3600.peg.164 or g.3600.peg.2969 | -
KHK: Ketohexokinase | ATP + D-Fructose → ADP + D-Fructose 1-phosphate + proton | cytosol | 2.7.1.3 | g.3600.peg.361 | -

Genes: g.3600.peg.902, g.3600.peg.3053, g.3600.peg.870, g.3600.peg.2641, g.3600.peg.818, g.3600.peg.3343, g.3600.peg.164, g.3600.peg.2969, g.3600.peg.361, g.3600.peg.1924, g.3600.peg.826, g.3600.peg.2211, g.3600.peg.2396, g.3600.peg.2996, g.3600.peg.2099, g.3600.peg.2784, g.3600.peg.2968, g.3600.peg.1118, g.3600.peg.3252, g.3600.peg.1208, g.3600.peg.1873, g.3600.peg.2282, g.3600.peg.2026, g.3600.peg.2241